putrescine degradation IV in an organism or community that the file does not name
Subsystem of C_beijerinckii_13821 (DriesClose/Validation-PaRMMoSaHN), a genome-scale metabolic model of an organism or community that the file does not name. It holds 3 reactions and 3 genes.

- 2 H+ + NADH + beta-Alanine <=> H2O + NAD + 3-Aminopropanal in the cytosol. 3-aminopropanal:NAD+ oxidoreductase (EC 1.2.1.3, 1.1.1.70), encoded by EGBHEG_04120 or EGBHEG_26430 or EGBHEG_26450. KEGG R00904; MetaNetX MNXR95748.
- H2O + NAD + 4-Aminobutanal => 2 H+ + NADH + GABA in the cytosol. 4-aminobutanal:NAD+ 1-oxidoreductase (EC 1.2.1.3, 1.1.1.70), encoded by EGBHEG_04120 or EGBHEG_26430 or EGBHEG_26450. KEGG R02549; MetaNetX MNXR95191.
- 2 H2O + NAD + 1-Pyrroline => 2 H+ + NADH + GABA in the cytosol. 1-pyrroline dehydrogenase (EC 1.2.1.19, 1.5.1.35), encoded by EGBHEG_04120 or EGBHEG_26430 or EGBHEG_26450. MetaNetX MNXR114986.

Genes: EGBHEG_04120, EGBHEG_26430, EGBHEG_26450